Path2Models BMID000000140685: Biosynthesis of vancomycin group antibiotics
Organism: Filifactor alocis (strain ATCC 35896 / D40 B5)
1 reaction and 1 gene.
The model assigns no subsystems; reactions are grouped by the KEGG pathway of their KEGG reaction, so a group may be only a fragment of its pathway. Arrows are two-way because the pipeline did not curate directions.

1. dTDPglucose 4,6-hydro-lyase, EC 4.2.1.46
   H2O + dTDP-4-dehydro-6-deoxy-alpha-D-glucose ⇌ dTDP-alpha-D-glucose  (intracellular)
   Genes: MetaCyc_GHHW_1052_MONOMER